Path2Models BMID000000141366: Atrazine degradation
Organism: Staphylococcus saprophyticus subsp. saprophyticus (strain ATCC 15305 / DSM 20229)
1 reaction and 3 genes.
The model assigns no subsystems; reactions are grouped by the KEGG pathway of their KEGG reaction, so a group may be only a fragment of its pathway. Arrows are two-way because the pipeline did not curate directions.

reaction | equation | compartment | EC | gene rule | PMID
MNXR5297_i: Urea amidohydrolase | 2 H(+) + urea + H2O ⇌ CO(2) + 2 NH4(+) | intracellular | 3.5.1.5 | ureC [SSP0263] or SSP_RS01285 [SSP0264] or SSP_RS01290 [SSP0265] | -

Genes: ureC, SSP_RS01285, SSP_RS01290